Pathway: Streptomycin biosynthesis - Tateyamaria sp. SN6-1
KEGG pathway taty00521
Organism: Tateyamaria sp. SN6-1 (Prokaryotes > Bacteria > Alphaproteobacteria > Tateyamaria)
Projected from a reference pathway through KEGG orthologs, so not all of it need apply to this organism.
Only part of this genome's gene assignments is listed here.
Class: Metabolism > Biosynthesis of other secondary metabolites

dTDP-L-Rha biosynthesis, Glc-1P => dTDP-L-Rha (module M00793, complete in this genome):
Step 1: D-Glucose 1-phosphate => dTDP-glucose. Reaction R02328.
Step 2: dTDP-glucose => dTDP-4-oxo-6-deoxy-D-glucose. dTDP-glucose <=> dTDP-4-oxo-6-deoxy-D-glucose + H2O (R06513, EC 4.2.1.46). Catalysed by dTDP-glucose 4,6-dehydratase: rfbB (ACERHN_01045).
Step 3: dTDP-4-oxo-6-deoxy-D-glucose => dTDP-4-dehydro-beta-L-rhamnose. Reaction R06514.
Step 4: dTDP-4-dehydro-beta-L-rhamnose => dTDP-L-rhamnose. dTDP-L-rhamnose + NADP+ <=> dTDP-4-dehydro-beta-L-rhamnose + NADPH + H+ (R02777, EC 1.1.1.133). Catalysed by dTDP-4-dehydrorhamnose reductase: rfbD (ACERHN_01040).

Further reactions:
myo-Inositol => 2,4,6/3,5-Pentahydroxycyclohexanone. myo-Inositol + NAD+ <=> 2,4,6/3,5-Pentahydroxycyclohexanone + NADH + H+ (R01183, EC 1.1.1.18). Catalysed by myo-inositol 2-dehydrogenase / D-chiro-inositol 1-dehydrogenase: iolG (ACERHN_16695).

Modules complete in this genome:
dTDP-L-Rha biosynthesis, Glc-1P => dTDP-L-Rha (M00793)
